Tryptophan metabolism in Prevotella bivia JCVIHMP010
Subsystem of AGORA2 Prevotella bivia JCVIHMP010, a genome-scale metabolic model of Prevotella bivia JCVIHMP010, version 2.01. It holds 5 reactions and 1 gene.
Reactions are grouped by the subsystem they have in other AGORA2 strains.

reaction | equation | compartment | EC | gene rule | PMID
anthranilate synthase | chorismate + L-glutamine => anthranilate + L-glutamate + H+ + Pyruvate | cytoplasm | 4.1.3.27 | - | -
anthranilate phosphoribosyltransferase | anthranilate + 5-Phospho-alpha-D-ribose 1-diphosphate => Diphosphate + N-(5-Phospho-D-ribosyl)anthranilate | cytoplasm | 2.4.2.18 | - | -
phosphoribosylanthranilate isomerase | N-(5-Phospho-D-ribosyl)anthranilate <=> 1-(2-Carboxyphenylamino)-1-deoxy-D-ribulose 5-phosphate | cytoplasm | 5.3.1.24 | HMPREF0648_RS07060 | -
indole-3-glycerol-phosphate synthase | 1-(2-Carboxyphenylamino)-1-deoxy-D-ribulose 5-phosphate + H+ => C-(3-Indolyl)-glycerol 3-phosphate + CO2 + H2O | cytoplasm | 4.1.1.48 | - | -
tryptophan synthase (indoleglycerol phosphate) | C-(3-Indolyl)-glycerol 3-phosphate + L-serine => Glyceraldehyde 3-phosphate + H2O + L-tryptophan | cytoplasm | 4.2.1.20 | - | -